Pathway: Valine, leucine and isoleucine degradation - Porphyromonas gingivalis ATCC 33277
KEGG pathway pgn00280
Organism: Porphyromonas gingivalis ATCC 33277 (Prokaryotes > Bacteria > Bacteroidota > Porphyromonas)
Genes are placed on KEGG's reference pathway by orthology. The organism may not use every step.
Class: Metabolism > Amino acid metabolism

## Propanoyl-CoA metabolism, propanoyl-CoA => succinyl-CoA (module M00741, partly present)
1) Propanoyl-CoA => (S)-Methylmalonyl-CoA. Reaction R01859. No gene is listed for this step.
2) (S)-Methylmalonyl-CoA <=> (R)-Methylmalonyl-CoA. (R)-Methylmalonyl-CoA <=> (S)-Methylmalonyl-CoA (R02765, EC 5.1.99.1). Catalysed by methylmalonyl-CoA/ethylmalonyl-CoA epimerase: PGN_0499.
3) (R)-Methylmalonyl-CoA <=> Succinyl-CoA (R00833, EC 5.4.99.2). Catalysed by methylmalonyl-CoA mutase: PGN_0456, PGN_0457.

## Further reactions
- L-Leucine <=> 4-Methyl-2-oxopentanoate. L-Leucine + 2-Oxoglutarate <=> 4-Methyl-2-oxopentanoate + L-Glutamate (R01090, EC 2.6.1.42). Catalysed by branched-chain amino acid aminotransferase: PGN_1080.
- Enzyme N6-(dihydrolipoyl)lysine => Enzyme N6-(lipoyl)lysine. Enzyme N6-(dihydrolipoyl)lysine + NAD+ <=> Enzyme N6-(lipoyl)lysine + NADH + H+ (R07618, EC 1.8.1.4). Catalysed by dihydrolipoyl dehydrogenase: PGN_0826.
- (S)-2-Methylbutanoyl-CoA => 2-Methylbut-2-enoyl-CoA. (S)-2-Methylbutanoyl-CoA + Acceptor <=> 2-Methylbut-2-enoyl-CoA + Reduced acceptor (R03172, EC 1.3.8.1). Catalysed by butyryl-CoA dehydrogenase: PGN_1172.
- 2-Methylpropanoyl-CoA => 2-Methylprop-2-enoyl-CoA. 2-Methylpropanoyl-CoA + Acceptor <=> 2-Methylprop-2-enoyl-CoA + Reduced acceptor (R02661, EC 1.3.8.1). Catalysed by butyryl-CoA dehydrogenase: PGN_1172.
- L-Valine <=> 3-Methyl-2-oxobutanoic acid. L-Valine + 2-Oxoglutarate <=> 3-Methyl-2-oxobutanoic acid + L-Glutamate (R01214, EC 2.6.1.42). Catalysed by branched-chain amino acid aminotransferase: PGN_1080.
- L-Isoleucine <=> (S)-3-Methyl-2-oxopentanoic acid. L-Isoleucine + 2-Oxoglutarate <=> (S)-3-Methyl-2-oxopentanoic acid + L-Glutamate (R02199, EC 2.6.1.42). Catalysed by branched-chain amino acid aminotransferase: PGN_1080.
